Glycerolipid metabolism in Apple proliferation phytoplasma
Subsystem of Path2Models BMID000000140340, a genome-scale metabolic model of Apple proliferation phytoplasma. It holds 4 reactions and 7 genes.
The model assigns no subsystems; reactions are grouped by the KEGG pathway of their KEGG reaction, so a group may be only a fragment of its pathway. Arrows are two-way because the pipeline did not curate directions.

1. UDPglucose:1,2-diacylglycerol 3-D-glucosyltransferase, EC 2.4.1.157
   H(+) + UDP + 3-D-Glucosyl-1,2-diacylglycerol ⇌ UDP-D-glucose(2-) + 1,2-diacyl-sn-glycerol  (intracellular)
   Genes: ATP_00083
   KEGG R02689

2. 1,2-diacyl-sn-glycerol 3-phosphate phosphohydrolase, EC 3.1.3.4, 3.1.3.81
   1,2-diacyl-sn-glycerol + phosphate ⇌ a 1,2-diacylglycerol-3-phosphate + H2O  (intracellular)
   Genes: MetaCyc_GC0T_86_MONOMER
   KEGG R02239

3. acyl-CoA:1-acyl-sn-glycerol-3-phosphate 2-O-acyltransferase, EC 2.3.1.51
   a 1,2-diacylglycerol-3-phosphate + CoA ⇌ 1-acyl-sn-glycerol 3-phosphate + acyl-CoA  (intracellular)
   Genes: ATP_00322 or MetaCyc_GC0T_349_MONOMER
   KEGG R02241

4. acyl-CoA:sn-glycerol-3-phosphate 1-O-acyltransferase, EC 2.3.1.15
   CoA + 1-acyl-sn-glycerol 3-phosphate ⇌ acyl-CoA + sn-glycerol 3-phosphate(2-)  (intracellular)
   Genes: ATP_00053 or ATP_00173 or MetaCyc_GC0T_53_MONOMER
   KEGG R00851